One subsystem of AGORA2 Blautia nov ERR1022294, a genome-scale metabolic model of Blautia nov ERR1022294, version 2.01: 5 reactions and 20 genes.

1. Galactitol-1-phosphate dehydrogenase, EC 1.1.1.251
   Galactitol 1-phosphate + NAD+ <-> H+ + NADH + D-Tagatose 6-phosphate  (cytosol)
   Genes: ERR1022294.contigs.RAST.CDS.3599
   MetaNetX MNXR2713

2. b-galactosidase, EC 3.2.1.23
   H2O + Lactose -> D-Galactose + D-glucose  (cytosol)
   Genes: ERR1022294.contigs.RAST.CDS.3294 or ERR1022294.contigs.RAST.CDS.3627 or ERR1022294.contigs.RAST.CDS.3283 or ERR1022294.contigs.RAST.CDS.761 or ERR1022294.contigs.RAST.CDS.491 or ERR1022294.contigs.RAST.CDS.55 or ERR1022294.contigs.RAST.CDS.3235 or ERR1022294.contigs.RAST.CDS.56 or ERR1022294.contigs.RAST.CDS.3626 or ERR1022294.contigs.RAST.CDS.1855
   MetaNetX MNXR93705

3. Galactokinase, EC 2.7.1.6
   ATP + D-Galactose -> ADP + D-galactopyranose 1-phosphate + H+  (cytosol)
   Genes: ERR1022294.contigs.RAST.CDS.1599 or ERR1022294.contigs.RAST.CDS.1745
   MetaNetX MNXR32659

4. Galactose-1-Phosphate Uridylyltransferase, EC 2.7.7.10, 2.7.7.64
   D-galactopyranose 1-phosphate + H+ + UTP <-> Diphosphate + UDP-D-galactose(2-)  (cytosol)
   Genes: ERR1022294.contigs.RAST.CDS.1098 or ERR1022294.contigs.RAST.CDS.1225
   Rhea 14212; KEGG R00502; MetaNetX MNXR100014

5. UDPglucose 4-Epimerase, EC 5.1.3.2
   UDPglucose <-> UDP-D-galactose(2-)  (cytosol)
   Genes: ERR1022294.contigs.RAST.CDS.1689 or ERR1022294.contigs.RAST.CDS.1101 or ERR1022294.contigs.RAST.CDS.2966 or ERR1022294.contigs.RAST.CDS.873 or ERR1022294.contigs.RAST.CDS.1102
   KEGG R00291; MetaNetX MNXR105057

Genes: ERR1022294.contigs.RAST.CDS.1599, ERR1022294.contigs.RAST.CDS.1745, ERR1022294.contigs.RAST.CDS.1098, ERR1022294.contigs.RAST.CDS.1225, ERR1022294.contigs.RAST.CDS.3599, ERR1022294.contigs.RAST.CDS.3294, ERR1022294.contigs.RAST.CDS.3627, ERR1022294.contigs.RAST.CDS.3283, ERR1022294.contigs.RAST.CDS.761, ERR1022294.contigs.RAST.CDS.491, ERR1022294.contigs.RAST.CDS.55, ERR1022294.contigs.RAST.CDS.3235, ERR1022294.contigs.RAST.CDS.56, ERR1022294.contigs.RAST.CDS.3626, ERR1022294.contigs.RAST.CDS.1855, ERR1022294.contigs.RAST.CDS.1689, ERR1022294.contigs.RAST.CDS.1101, ERR1022294.contigs.RAST.CDS.2966, ERR1022294.contigs.RAST.CDS.873, ERR1022294.contigs.RAST.CDS.1102

Subsystem: Galactose metabolism